A KEGG organism pathway
Organism: Nostocales cyanobacterium HT-58-2 (Prokaryotes > Bacteria > Cyanobacteriota > unclassified Nostocales) (part 2 of 2)
Projected from a reference pathway through KEGG orthologs, so not all of it need apply to this organism.

Further reactions:
- 2-Oxoglutarate <=> Succinyl-CoA. 2-Oxoglutarate + CoA + NAD+ <=> Succinyl-CoA + CO2 + NADH + H+ (R08549, EC 1.2.1.105). Catalysed by dihydrolipoyl dehydrogenase: BZZ01_08280.
- 4-Aminobutanoate <=> Succinate semialdehyde. 4-Aminobutanoate + 2-Oxoglutarate <=> Succinate semialdehyde + L-Glutamate (R01648, EC 2.6.1.19). Catalysed by 4-aminobutyrate aminotransferase: BZZ01_23255.
- L-Glutamate <=> L-Glutamyl-tRNA(Glu). tRNA(Glu) + L-Glutamate + ATP <=> L-Glutamyl-tRNA(Glu) + Diphosphate + AMP (R05578, EC 6.1.1.17). Catalysed by glutamyl-tRNA synthetase: BZZ01_31470.
- L-Glutamyl-tRNA(Glu) <=> (S)-4-Amino-5-oxopentanoate. L-Glutamyl-tRNA(Glu) + NADPH + H+ <=> (S)-4-Amino-5-oxopentanoate + tRNA(Glu) + NADP+ (R04109, EC 1.2.1.70). Catalysed by glutamyl-tRNA reductase: BZZ01_10360, BZZ01_12130, BZZ01_20795.
- (S)-4-Amino-5-oxopentanoate <=> 5-Aminolevulinate. 5-Aminolevulinate <=> (S)-4-Amino-5-oxopentanoate (R02272, EC 5.4.3.8). Catalysed by glutamate-1-semialdehyde 2,1-aminomutase: BZZ01_05605, BZZ01_10410, BZZ01_15460.
- 5-Aminolevulinate <=> Porphobilinogen. 2 5-Aminolevulinate <=> Porphobilinogen + 2 H2O (R00036, EC 4.2.1.24). Catalysed by porphobilinogen synthase: BZZ01_10350, BZZ01_29970.
- Porphobilinogen <=> Hydroxymethylbilane. 4 Porphobilinogen + H2O <=> Hydroxymethylbilane + 4 Ammonia (R00084, EC 2.5.1.61). Catalysed by hydroxymethylbilane synthase: BZZ01_10345, BZZ01_12160, BZZ01_22065.
- Hydroxymethylbilane <=> Uroporphyrinogen III. Hydroxymethylbilane <=> Uroporphyrinogen III + H2O (R03165, EC 4.2.1.75). Catalysed by uroporphyrinogen-III synthase: BZZ01_23730; uroporphyrinogen III methyltransferase / synthase: BZZ01_25570.
- Uroporphyrinogen III <=> Precorrin 2. 2 S-Adenosyl-L-methionine + Uroporphyrinogen III <=> 2 S-Adenosyl-L-homocysteine + Precorrin 2 (R03194, EC 2.1.1.107). Catalysed by uroporphyrin-III C-methyltransferase: BZZ01_03995; uroporphyrinogen III methyltransferase / synthase: BZZ01_25570.
- Isocitrate <=> Glyoxylate. Isocitrate <=> Succinate + Glyoxylate (R00479, EC 4.1.3.1). Catalysed by isocitrate/methylisocitrate lyase: BZZ01_22745.
- 3-Phospho-D-glycerate <=> 3-Phosphonooxypyruvate. 3-Phospho-D-glycerate + NAD+ <=> 3-Phosphonooxypyruvate + NADH + H+ (R01513, EC 1.1.1.95). Catalysed by D-3-phosphoglycerate dehydrogenase / 2-oxoglutarate reductase: BZZ01_13015.
- D-Fructose 6-phosphate <=> D-Erythrose 4-phosphate. D-Fructose 6-phosphate + Orthophosphate <=> Acetyl phosphate + D-Erythrose 4-phosphate + H2O (R00761, EC 4.1.2.22). Catalysed by xylulose-5-phosphate/fructose-6-phosphate phosphoketolase: BZZ01_01535.
- D-Fructose 6-phosphate <=> D-Fructose 1,6-bisphosphate. Diphosphate + D-Fructose 6-phosphate <=> Orthophosphate + D-Fructose 1,6-bisphosphate (R00764, EC 2.7.1.90). Catalysed by ATP-dependent phosphofructokinase / diphosphate-dependent phosphofructokinase: BZZ01_04320, BZZ01_27255.
- D-Ribose 5-phosphate <=> 5-Phospho-alpha-D-ribose 1-diphosphate. ATP + D-Ribose 5-phosphate <=> AMP + 5-Phospho-alpha-D-ribose 1-diphosphate (R01049, EC 2.7.6.1). Catalysed by ribose-phosphate pyrophosphokinase: BZZ01_06960, BZZ01_13675, BZZ01_23360.
- L-Serine <=> O-Acetyl-L-serine. L-Serine + Acetyl-CoA <=> O-Acetyl-L-serine + CoA (R00586, EC 2.3.1.30). Catalysed by serine O-acetyltransferase: BZZ01_03760, BZZ01_20285, BZZ01_29220.
- L-Serine <=> 5,10-Methylenetetrahydromethanopterin. L-Serine + 5,6,7,8-Tetrahydromethanopterin <=> 5,10-Methylenetetrahydromethanopterin + Glycine + H2O (R09099, EC 2.1.2.1). Catalysed by glycine hydroxymethyltransferase: glyA.
- 2-Phospho-D-glycerate <=> 3-Phospho-D-glycerate (R01518, EC 5.4.2.11, 5.4.2.12). Catalysed by 2,3-bisphosphoglycerate-dependent phosphoglycerate mutase: BZZ01_23040; 2,3-bisphosphoglycerate-independent phosphoglycerate mutase: BZZ01_16485.
- alpha-D-Glucose 6-phosphate <=> beta-D-Fructose 6-phosphate (R02740, EC 5.3.1.9). Catalysed by glucose-6-phosphate isomerase: BZZ01_00525, pgi, BZZ01_14830.
- Homogentisate <=> 4-Maleylacetoacetate. Homogentisate + Oxygen <=> 4-Maleylacetoacetate (R02519, EC 1.13.11.5). Catalysed by homogentisate 1,2-dioxygenase: BZZ01_21135.
- 4-Maleylacetoacetate <=> 4-Fumarylacetoacetate (R03181, EC 5.2.1.2). Catalysed by maleylacetoacetate isomerase: BZZ01_23030.
- 4-Hydroxybenzoate <=> Phenol. 4-Hydroxybenzoate <=> Phenol + CO2 (R01238, EC 4.1.1.61). Catalysed by flavin prenyltransferase: BZZ01_31580.
- S-(Hydroxymethyl)glutathione <=> S-Formylglutathione. S-(Hydroxymethyl)glutathione + NAD+ <=> S-Formylglutathione + NADH + H+ (R06983, EC 1.1.1.284). Catalysed by S-(hydroxymethyl)glutathione dehydrogenase / alcohol dehydrogenase: BZZ01_01520.
- S-Formylglutathione <=> Formate. S-Formylglutathione + H2O <=> Formate + Glutathione (R00527, EC 3.1.2.12). Catalysed by S-formylglutathione hydrolase: BZZ01_01515.
- D-Gluconic acid <=> 6-Phospho-D-gluconate. ATP + D-Gluconic acid <=> ADP + 6-Phospho-D-gluconate (R01737, EC 2.7.1.12). Catalysed by gluconokinase: BZZ01_00980.
- L-Aspartate 4-semialdehyde <=> (2S,4S)-4-Hydroxy-2,3,4,5-tetrahydrodipicolinate. L-Aspartate 4-semialdehyde + Pyruvate <=> (2S,4S)-4-Hydroxy-2,3,4,5-tetrahydrodipicolinate + H2O (R10147, EC 4.3.3.7). Catalysed by 4-hydroxy-tetrahydrodipicolinate synthase: BZZ01_17965.
- 3-Hydroxypimeloyl-CoA <=> 3-Oxopimeloyl-CoA. 3-Hydroxypimeloyl-CoA + NAD+ <=> 3-Oxopimeloyl-CoA + NADH + H+ (R05305, EC 1.1.1.35). Catalysed by 3-hydroxyacyl-CoA dehydrogenase: BZZ01_16285.
- 3-Oxopimeloyl-CoA <=> Glutaryl-CoA. 3-Oxopimeloyl-CoA + CoA <=> Glutaryl-CoA + Acetyl-CoA (R05586, EC 2.3.1.16). Catalysed by acetyl-CoA acyltransferase: BZZ01_16290.
- Xanthine <=> Urate. Xanthine + NAD+ + H2O <=> Urate + NADH + H+ (R02103, EC 1.17.1.4). Catalysed by xanthine dehydrogenase YagR molybdenum-binding subunit: BZZ01_12980, BZZ01_15060; xanthine dehydrogenase YagS FAD-binding subunit: BZZ01_12975, BZZ01_15065; xanthine dehydrogenase YagT iron-sulfur-binding subunit: BZZ01_12970, BZZ01_15070.
- Urea <=> HCO3- + Ammonia. Urea + 2 H2O <=> HCO3- + 2 Ammonia (R13420, EC 3.5.1.5). Catalysed by urease subunit alpha: BZZ01_17885; urease subunit beta: BZZ01_17875; urease subunit gamma: BZZ01_17870.
- Ammonia <=> L-Glutamine. ATP + L-Glutamate + Ammonia <=> ADP + Orthophosphate + L-Glutamine (R00253, EC 6.3.1.2). Catalysed by glutamine synthetase: BZZ01_18945, BZZ01_23985.
- Acrylic acid <=> Acrylamide. Acrylic acid + Ammonia <=> Acrylamide + H2O (R05551, EC 3.5.1.4). Catalysed by amidase: BZZ01_16105, BZZ01_21030.
- Sulfate <=> Adenylyl sulfate. ADP + Sulfate <=> Orthophosphate + Adenylyl sulfate (R00530, EC 2.7.7.5). Catalysed by sulfate adenylyltransferase (ADP) / ATP adenylyltransferase: BZZ01_08005.
- 3'-Phosphoadenylyl sulfate <=> Adenylyl sulfate. 3'-Phosphoadenylyl sulfate + H2O <=> Adenylyl sulfate + Orthophosphate (R00508, EC 3.1.3.7). Catalysed by 3'(2'), 5'-bisphosphate nucleotidase: BZZ01_08395.
- Methanethiol <=> Hydrogen sulfide. Methanethiol + Oxygen + H2O <=> Hydrogen sulfide + Formaldehyde + Hydrogen peroxide (R01851, EC 1.8.3.4). Catalysed by methanethiol oxidase: BZZ01_00145.
- Nitrogen <=> Ammonia. 16 ATP + Nitrogen + 8 Reduced ferredoxin + 8 H+ + 16 H2O <=> 16 Orthophosphate + 16 ADP + 8 Oxidized ferredoxin + 2 Ammonia + Hydrogen (R05185, EC 1.18.6.1). Catalysed by nitrogenase molybdenum-iron protein alpha chain: BZZ01_20250; nitrogenase iron protein NifH: BZZ01_20255; nitrogenase molybdenum-iron protein beta chain: BZZ01_19875.
- Thiosulfate <=> Sulfite. Thiosulfate + Cyanide ion <=> Sulfite + Thiocyanate (R01931, EC 2.8.1.1). Catalysed by thiosulfate/3-mercaptopyruvate sulfurtransferase: BZZ01_05685, BZZ01_20855.
- D-Glucose 1-phosphate <=> UDP-glucose. UTP + D-Glucose 1-phosphate <=> Diphosphate + UDP-glucose (R00289, EC 2.7.7.9). Catalysed by UTP--glucose-1-phosphate uridylyltransferase: BZZ01_09010; UTP---glucose-1-phosphate uridylyltransferase: BZZ01_31510.
- UDP-glucose <=> UDP-glucuronate. UDP-glucose + H2O + 2 NAD+ <=> UDP-glucuronate + 2 NADH + 2 H+ (R00286, EC 1.1.1.22). Catalysed by UDPglucose 6-dehydrogenase: BZZ01_21045.
- Ethanol <=> Acetaldehyde. Ethanol + NAD+ <=> Acetaldehyde + NADH + H+ (R00754, EC 1.1.1.1). Catalysed by S-(hydroxymethyl)glutathione dehydrogenase / alcohol dehydrogenase: BZZ01_01520; alcohol dehydrogenase, propanol-preferring: BZZ01_17010.
- D-Fructose 1-phosphate <=> Glycerone phosphate. D-Fructose 1-phosphate <=> Glycerone phosphate + D-Glyceraldehyde (R02568, EC 4.1.2.13). Catalysed by fructose-bisphosphate aldolase, class II: BZZ01_18465; fructose-bisphosphate aldolase, class I: BZZ01_00545, BZZ01_11915.
- beta-D-Glucose <=> D-Glucono-1,5-lactone. beta-D-Glucose + NAD+ <=> D-Glucono-1,5-lactone + NADH + H+ (R01520, EC 1.1.1.47). Catalysed by glucose 1-dehydrogenase: BZZ01_00470, BZZ01_06760.
- D-Glucono-1,5-lactone <=> D-Gluconic acid. D-Glucono-1,5-lactone + H2O <=> D-Gluconic acid (R01519, EC 3.1.1.17). Catalysed by gluconolactonase: BZZ01_06710.
- beta-D-Glucose <=> D-Glucono-1,5-lactone. beta-D-Glucose + NADP+ <=> D-Glucono-1,5-lactone + NADPH + H+ (R01521, EC 1.1.1.47). Catalysed by glucose 1-dehydrogenase: BZZ01_00470, BZZ01_06760.
- beta-D-Glucose <=> beta-D-Glucose 6-phosphate. ATP + beta-D-Glucose <=> ADP + beta-D-Glucose 6-phosphate (R01600, EC 2.7.1.2). Catalysed by glucokinase: BZZ01_27735; glucokinase: BZZ01_00875, BZZ01_06125.
- beta-D-Glucose <=> beta-D-Glucose 6-phosphate. Polyphosphate + beta-D-Glucose <=> Polyphosphate + beta-D-Glucose 6-phosphate (R02187, EC 2.7.1.63). Catalysed by polyphosphate glucokinase: BZZ01_10095.
- alpha-D-Glucose <=> alpha-D-Glucose 6-phosphate. ATP + alpha-D-Glucose <=> ADP + alpha-D-Glucose 6-phosphate (R01786, EC 2.7.1.2). Catalysed by glucokinase: BZZ01_27735; glucokinase: BZZ01_00875, BZZ01_06125.
- alpha-D-Glucose <=> alpha-D-Glucose 6-phosphate. Polyphosphate + alpha-D-Glucose <=> Polyphosphate + alpha-D-Glucose 6-phosphate (R02189, EC 2.7.1.63). Catalysed by polyphosphate glucokinase: BZZ01_10095.
- D-Glucose 1-phosphate <=> alpha-D-Glucose 6-phosphate (R00959, EC 5.4.2.2). Catalysed by phosphoglucomutase: BZZ01_01550.
- Benzoyl phosphate <=> Benzoate. Benzoyl phosphate + H2O <=> Benzoate + Orthophosphate (R01421, EC 3.6.1.7). Catalysed by acylphosphatase: BZZ01_17005.
- Cholesterol <=> Cholest-4-en-3-one. Cholesterol + Oxygen <=> Cholest-4-en-3-one + Hydrogen peroxide (R01459, EC 1.1.3.6). Catalysed by cholesterol oxidase: BZZ01_23740, BZZ01_31950.
- Pyridoxine <=> Pyridoxal. Pyridoxine + NADP+ <=> Pyridoxal + NADPH + H+ (R01708, EC 1.1.1.65). Catalysed by pyridoxine 4-dehydrogenase: BZZ01_31870.
- Pyridoxamine <=> Pyridoxal. Pyridoxamine + H2O + Oxygen <=> Pyridoxal + Ammonia + Hydrogen peroxide (R01710, EC 1.4.3.5). Catalysed by pyridoxamine 5'-phosphate oxidase: BZZ01_16535, BZZ01_29215, BZZ01_31530.
- Pyridoxine <=> Pyridoxal. Pyridoxine + Oxygen <=> Pyridoxal + Hydrogen peroxide (R01711, EC 1.4.3.5). Catalysed by pyridoxamine 5'-phosphate oxidase: BZZ01_16535, BZZ01_29215, BZZ01_31530.
- L-Homoserine <=> O-Phospho-L-homoserine. ATP + L-Homoserine <=> ADP + O-Phospho-L-homoserine (R01771, EC 2.7.1.39). Catalysed by homoserine kinase: BZZ01_30765.
- O-Phospho-L-homoserine <=> L-Threonine. O-Phospho-L-homoserine + H2O <=> L-Threonine + Orthophosphate (R01466, EC 4.2.3.1). Catalysed by threonine synthase: BZZ01_00650, BZZ01_08570.
- L-Threonine <=> Glycine. L-Threonine <=> Glycine + Acetaldehyde (R00751, EC 4.1.2.48). Catalysed by threonine aldolase: BZZ01_24900.
- L-Homoserine <=> L-Aspartate 4-semialdehyde. L-Homoserine + NAD+ <=> L-Aspartate 4-semialdehyde + NADH + H+ (R01773, EC 1.1.1.3). Catalysed by homoserine dehydrogenase: BZZ01_01805.
- L-Homoserine <=> L-Aspartate 4-semialdehyde. L-Homoserine + NADP+ <=> L-Aspartate 4-semialdehyde + NADPH + H+ (R01775, EC 1.1.1.3). Catalysed by homoserine dehydrogenase: BZZ01_01805.
- epsilon-Caprolactone <=> 6-Hydroxyhexanoic acid. epsilon-Caprolactone + H2O <=> 6-Hydroxyhexanoic acid (R03751, EC 3.1.1.17). Catalysed by gluconolactonase: BZZ01_06710.
- LL-2,6-Diaminoheptanedioate <=> meso-2,6-Diaminoheptanedioate (R02735, EC 5.1.1.7). Catalysed by diaminopimelate epimerase: BZZ01_05400.
- meso-2,6-Diaminoheptanedioate <=> L-Lysine. meso-2,6-Diaminoheptanedioate <=> L-Lysine + CO2 (R00451, EC 4.1.1.20). Catalysed by diaminopimelate decarboxylase: BZZ01_12680, BZZ01_17300.
- 2-Carboxy-2,5-dihydro-5-oxofuran-2-acetate <=> 2-Oxo-2,3-dihydrofuran-5-acetate. 2-Carboxy-2,5-dihydro-5-oxofuran-2-acetate <=> 2-Oxo-2,3-dihydrofuran-5-acetate + CO2 (R03470, EC 4.1.1.44). Catalysed by 4-carboxymuconolactone decarboxylase: BZZ01_22985.
- D-Allose 6-phosphate <=> D-Allulose 6-phosphate (R09030, EC 5.3.1.6). Catalysed by ribose 5-phosphate isomerase B: BZZ01_24520.
- 7-Methyl-3-oxo-6-octenoyl-CoA <=> 5-Methylhex-4-enoyl-CoA + Acetyl-CoA. 7-Methyl-3-oxo-6-octenoyl-CoA + CoA <=> 5-Methylhex-4-enoyl-CoA + Acetyl-CoA (R08091, EC 2.3.1.16). Catalysed by acetyl-CoA acyltransferase: BZZ01_16290.
- 5-Methyl-3-oxo-4-hexenoyl-CoA <=> 3-Methylcrotonyl-CoA. 5-Methyl-3-oxo-4-hexenoyl-CoA + CoA <=> 3-Methylcrotonyl-CoA + Acetyl-CoA (R08095, EC 2.3.1.16). Catalysed by acetyl-CoA acyltransferase: BZZ01_16290.
- 2-Aminoethylphosphonate <=> Phosphonoacetaldehyde. 2-Aminoethylphosphonate + Pyruvate <=> Phosphonoacetaldehyde + L-Alanine (R04152, EC 2.6.1.37). Catalysed by 2-aminoethylphosphonate-pyruvate transaminase: BZZ01_05225.
- O-Phospho-L-serine <=> 3-Phosphonooxypyruvate. O-Phospho-L-serine + 2-Oxoglutarate <=> 3-Phosphonooxypyruvate + L-Glutamate (R04173, EC 2.6.1.52). Catalysed by phosphoserine aminotransferase: BZZ01_09085.
- 2,3,4,5-Tetrahydrodipicolinate <=> (2S,4S)-4-Hydroxy-2,3,4,5-tetrahydrodipicolinate. 2,3,4,5-Tetrahydrodipicolinate + NAD+ + H2O <=> (2S,4S)-4-Hydroxy-2,3,4,5-tetrahydrodipicolinate + NADH + H+ (R04198, EC 1.17.1.8). Catalysed by 4-hydroxy-tetrahydrodipicolinate reductase: BZZ01_29850.
- 2,3,4,5-Tetrahydrodipicolinate <=> (2S,4S)-4-Hydroxy-2,3,4,5-tetrahydrodipicolinate. 2,3,4,5-Tetrahydrodipicolinate + NADP+ + H2O <=> (2S,4S)-4-Hydroxy-2,3,4,5-tetrahydrodipicolinate + NADPH + H+ (R04199, EC 1.17.1.8). Catalysed by 4-hydroxy-tetrahydrodipicolinate reductase: BZZ01_29850.
- Protoanemonin <=> cis-Acetylacrylate. Protoanemonin + H2O <=> cis-Acetylacrylate (R05510, EC 3.1.1.45). Catalysed by carboxymethylenebutenolidase: BZZ01_00245, BZZ01_16235, BZZ01_18000.
- N-Succinyl-LL-2,6-diaminoheptanedioate <=> N-Succinyl-2-L-amino-6-oxoheptanedioate. N-Succinyl-LL-2,6-diaminoheptanedioate + 2-Oxoglutarate <=> N-Succinyl-2-L-amino-6-oxoheptanedioate + L-Glutamate (R04475, EC 2.6.1.17). Catalysed by acetylornithine/N-succinyldiaminopimelate aminotransferase: BZZ01_22785.
- cis-4-Carboxymethylenebut-2-en-4-olide <=> 2-Maleylacetate. cis-4-Carboxymethylenebut-2-en-4-olide + H2O <=> 2-Maleylacetate (R03893, EC 3.1.1.45). Catalysed by carboxymethylenebutenolidase: BZZ01_00245, BZZ01_16235, BZZ01_18000.
- Chloroacetaldehyde <=> Chloroacetic acid. Chloroacetaldehyde + NAD+ + H2O <=> Chloroacetic acid + NADH + H+ (R05286, EC 1.2.1.3). Catalysed by aldehyde dehydrogenase (NAD+): BZZ01_17925.
- trans-3-Chloro-2-propene-1-ol <=> trans-3-Chloroallyl aldehyde. trans-3-Chloro-2-propene-1-ol + NAD+ <=> trans-3-Chloroallyl aldehyde + NADH + H+ (R05233, EC 1.1.1.1). Catalysed by S-(hydroxymethyl)glutathione dehydrogenase / alcohol dehydrogenase: BZZ01_01520; alcohol dehydrogenase, propanol-preferring: BZZ01_17010.
- trans-3-Chloroallyl aldehyde <=> trans-3-Chloroacrylic acid. trans-3-Chloroallyl aldehyde + H2O <=> trans-3-Chloroacrylic acid + 2 H+ (R05237, EC 1.2.1.3). Catalysed by aldehyde dehydrogenase (NAD+): BZZ01_17925.
- cis-3-Chloro-2-propene-1-ol <=> cis-3-Chloroallyl aldehyde. cis-3-Chloro-2-propene-1-ol + NAD+ <=> cis-3-Chloroallyl aldehyde + NADH + H+ (R05234, EC 1.1.1.1). Catalysed by S-(hydroxymethyl)glutathione dehydrogenase / alcohol dehydrogenase: BZZ01_01520; alcohol dehydrogenase, propanol-preferring: BZZ01_17010.
- cis-3-Chloroallyl aldehyde <=> cis-3-Chloroacrylic acid. cis-3-Chloroallyl aldehyde + H2O <=> cis-3-Chloroacrylic acid + 2 H+ (R05238, EC 1.2.1.3). Catalysed by aldehyde dehydrogenase (NAD+): BZZ01_17925.
- Phenylacetaldehyde <=> Phenylacetic acid. Phenylacetaldehyde + NAD+ + H2O <=> Phenylacetic acid + NADH + H+ (R02536, EC 1.2.1.39). Catalysed by phenylacetaldehyde dehydrogenase: BZZ01_08485.
- Benzoylacetyl-CoA <=> Benzoyl-CoA. Benzoylacetyl-CoA + CoA <=> Benzoyl-CoA + Acetyl-CoA (R05506, EC 2.3.1.16). Catalysed by acetyl-CoA acyltransferase: BZZ01_16290.
- cis-2-Chloro-4-carboxymethylenebut-2-en-1,4-olide <=> 2-Chloromaleylacetate. cis-2-Chloro-4-carboxymethylenebut-2-en-1,4-olide + H2O <=> 2-Chloromaleylacetate (R05511, EC 3.1.1.45). Catalysed by carboxymethylenebutenolidase: BZZ01_00245, BZZ01_16235, BZZ01_18000.
- trans-4-Carboxymethylenebut-2-en-4-olide <=> 2-Maleylacetate. trans-4-Carboxymethylenebut-2-en-4-olide + H2O <=> 2-Maleylacetate (R06838, EC 3.1.1.45). Catalysed by carboxymethylenebutenolidase: BZZ01_00245, BZZ01_16235, BZZ01_18000.
- N-Cyclohexylformamide <=> Cyclohexyl isocyanide. N-Cyclohexylformamide <=> Cyclohexyl isocyanide + H2O (R05771, EC 4.2.1.103). Catalysed by cyclohexyl-isocyanide hydratase: BZZ01_19525.
- 2,5-Dichloro-carboxymethylenebut-2-en-4-olide <=> 2,5-Dichloro-4-oxohex-2-enedioate. 2,5-Dichloro-carboxymethylenebut-2-en-4-olide + H2O <=> 2,5-Dichloro-4-oxohex-2-enedioate (R06835, EC 3.1.1.45). Catalysed by carboxymethylenebutenolidase: BZZ01_00245, BZZ01_16235, BZZ01_18000.
- 1-Hydroxymethylnaphthalene <=> 1-Naphthaldehyde. 1-Hydroxymethylnaphthalene + NAD+ <=> 1-Naphthaldehyde + NADH + H+ (R06917, EC 1.1.1.1). Catalysed by S-(hydroxymethyl)glutathione dehydrogenase / alcohol dehydrogenase: BZZ01_01520; alcohol dehydrogenase, propanol-preferring: BZZ01_17010.
- (2-Naphthyl)methanol <=> 2-Naphthaldehyde. (2-Naphthyl)methanol + NAD+ <=> 2-Naphthaldehyde + NADH + H+ (R06927, EC 1.1.1.1). Catalysed by S-(hydroxymethyl)glutathione dehydrogenase / alcohol dehydrogenase: BZZ01_01520; alcohol dehydrogenase, propanol-preferring: BZZ01_17010.
- 2-Phenylacetamide <=> Phenylacetic acid. 2-Phenylacetamide + H2O <=> Phenylacetic acid + Ammonia (R02540, EC 3.5.1.4). Catalysed by amidase: BZZ01_16105, BZZ01_21030.
- Benzamide <=> Benzoate. Benzamide + H2O <=> Benzoate + Ammonia (R05590, EC 3.5.1.4). Catalysed by amidase: BZZ01_16105, BZZ01_21030.
- Trinitrotoluene <=> 4-Hydroxylamino-2,6-dinitrotoluene. Trinitrotoluene + 2 NADPH + 2 H+ <=> 4-Hydroxylamino-2,6-dinitrotoluene + 2 NADP+ + H2O (R08014, EC 1.-.-.-). Catalysed by N-ethylmaleimide reductase: BZZ01_16070.
- 2,4-Diamino-6-nitrotoluene <=> 2,4-Diamino-6-hydroxylaminotoluene (R08034, EC 1.12.99.6). Catalysed by uptake hydrogenase small subunit: BZZ01_20360; uptake hydrogenase large subunit: BZZ01_20355.
- Trinitrotoluene <=> 4-Hydroxylamino-2,6-dinitrotoluene. Trinitrotoluene + 2 NADH + 2 H+ <=> 4-Hydroxylamino-2,6-dinitrotoluene + 2 NAD+ + H2O (R08017, EC 1.-.-.-). Catalysed by N-ethylmaleimide reductase: BZZ01_16070.
- Trinitrotoluene <=> 2-Hydroxylamino-4,6-dinitrotoluene. Trinitrotoluene + 2 NADH + 2 H+ <=> 2-Hydroxylamino-4,6-dinitrotoluene + 2 NAD+ + H2O (R08042, EC 1.-.-.-). Catalysed by N-ethylmaleimide reductase: BZZ01_16070.
- 5-Fluoromuconolactone <=> 2-Maleylacetate. 5-Fluoromuconolactone + H2O <=> 2-Maleylacetate + Hydrofluoric acid (R08120, EC 3.1.1.45). Catalysed by carboxymethylenebutenolidase: BZZ01_00245, BZZ01_16235, BZZ01_18000.
- 4-Fluoromuconolactone <=> 2-Maleylacetate. 4-Fluoromuconolactone + H2O <=> 2-Maleylacetate + Hydrofluoric acid (R08121, EC 3.1.1.45). Catalysed by carboxymethylenebutenolidase: BZZ01_00245, BZZ01_16235, BZZ01_18000.
- 2,3,5-Trichlorodienelactone <=> 2,3,5-Trichloromaleylacetate. 2,3,5-Trichlorodienelactone + H2O <=> 2,3,5-Trichloromaleylacetate (R09136, EC 3.1.1.45). Catalysed by carboxymethylenebutenolidase: BZZ01_00245, BZZ01_16235, BZZ01_18000.
- 3-Chloro-2-methyldienelactone <=> 3-Chloro-2-methylmaleylacetate. 3-Chloro-2-methyldienelactone + H2O <=> 3-Chloro-2-methylmaleylacetate (R09220, EC 3.1.1.45). Catalysed by carboxymethylenebutenolidase: BZZ01_00245, BZZ01_16235, BZZ01_18000.
- 2-Chloro-5-methyl-cis-dienelactone <=> 2-Chloro-5-methylmaleylacetate. 2-Chloro-5-methyl-cis-dienelactone + H2O <=> 2-Chloro-5-methylmaleylacetate (R09222, EC 3.1.1.45). Catalysed by carboxymethylenebutenolidase: BZZ01_00245, BZZ01_16235, BZZ01_18000.
- Methanesulfonic acid <=> Sulfite. Methanesulfonic acid + Reduced FMN + Oxygen <=> FMN + Sulfite + H2O + Formaldehyde (R10206, EC 1.14.14.34, 1.14.14.5). Catalysed by FMN reductase: BZZ01_01175; alkanesulfonate monooxygenase: BZZ01_01180, BZZ01_32070, BZZ01_32185.
- 3,24-Dioxocholest-4-en-26-oyl-CoA <=> 3-Oxochol-4-en-24-oyl-CoA. 3,24-Dioxocholest-4-en-26-oyl-CoA + CoA <=> 3-Oxochol-4-en-24-oyl-CoA + Propanoyl-CoA (R13467, EC 2.3.1.16). Catalysed by acetyl-CoA acyltransferase: BZZ01_16290.
- 3,22-Dioxochol-4-en-24-oyl-CoA <=> 3-Oxopregnene-20-carboxyl-CoA. 3,22-Dioxochol-4-en-24-oyl-CoA + CoA <=> 3-Oxopregnene-20-carboxyl-CoA + Acetyl-CoA (R13471, EC 2.3.1.16). Catalysed by acetyl-CoA acyltransferase: BZZ01_16290.
- 3-[(3aS,4S,5R,7aS)-5-Hydroxy-7a-methyl-1-oxooctahydro-1H-inden-4-yl]-3-oxopropanoyl-CoA <=> (3aS,4S,5R,7aS)-5-Hydroxy-7a-methyl-1-oxooctahydro-1H-indene-4-carboxyl-CoA + Acetyl-CoA. 3-[(3aS,4S,5R,7aS)-5-Hydroxy-7a-methyl-1-oxooctahydro-1H-inden-4-yl]-3-oxopropanoyl-CoA + CoA <=> (3aS,4S,5R,7aS)-5-Hydroxy-7a-methyl-1-oxooctahydro-1H-indene-4-carboxyl-CoA + Acetyl-CoA (R13479, EC 2.3.1.16). Catalysed by acetyl-CoA acyltransferase: BZZ01_16290.
- 9-Carboxy-6-methyl-3,7-dioxononanoyl-CoA <=> 7-Carboxy-4-methyl-5-oxoheptanoyl-CoA. 9-Carboxy-6-methyl-3,7-dioxononanoyl-CoA + CoA <=> 7-Carboxy-4-methyl-5-oxoheptanoyl-CoA + Acetyl-CoA (R13483, EC 2.3.1.16). Catalysed by acetyl-CoA acyltransferase: BZZ01_16290.

The pathway described above: Microbial metabolism in diverse environments - Nostocales cyanobacterium HT-58-2
KEGG pathway ncn01120

Modules complete in this genome:
- Pentose phosphate pathway (Pentose phosphate cycle) (M00004)
- Pentose phosphate pathway, oxidative phase, glucose-6P => ribulose-5P (M00006)
- Pentose phosphate pathway, non-oxidative phase, fructose-6P => ribose-5P (M00007)
- Assimilatory nitrate reduction, nitrate => ammonia (M00531)
- CAM (Crassulacean acid metabolism), dark (M00168)
- Reductive pentose phosphate cycle (Calvin cycle) (M00165)
- Nitrogen fixation, nitrogen => ammonia (M00175)
